One subsystem of . (ModelSEED/MicrobiomeNotebooks), a genome-scale metabolic model of Burkholderiales bacterium: 3 reactions and 3 genes.
The model file names no subsystems; reactions are grouped by the subsystem or pathway that their identifiers have in BiGG, VMH, KEGG or MetaCyc, so a group may be only a fragment of its pathway.

1. 1,4-dihydroxy-2-naphthoate octaprenyltransferase, EC 2.5.1.74
   1-4-Dihydroxy-2-naphthoate + Farnesylfarnesylgeraniol -> CO2 + PPi + 2-Demethylmenaquinol 8  (cytosol)
   Genes: NBHDLB_00050

2. GTP 7,8-8,9-dihydrolase, EC 3.5.4.16
   H2O + GTP -> Formate + H+ + 7,8-Dihydroneopterin 3'-triphosphate  (cytosol)
   Genes: NBHDLB_11075

3. 2-Octaprenyl-6-methoxy-benzoquinol methylase, EC 2.1.1.201
   S-Adenosyl-L-methionine + 2-Octaprenyl-6-methoxy-1,4-benzoquinol <-> S-Adenosyl-homocysteine + H+ + 2-Octaprenyl3-methyl-6-methoxy- 1,4-benzoquinol  (cytosol)
   Genes: NBHDLB_11230

Subsystem: superpathway of chorismate metabolism